One subsystem of B_wexlerae (DriesClose/Validation-PaRMMoSaHN), a genome-scale metabolic model of an organism or community that the file does not name: 10 reactions and 5 genes.

reaction | equation | compartment | EC | gene rule | PMID
3alpha-Hydroxy-5beta-cholanate:NAD+ oxidoreductase | NAD + Lithocholate <-> H+ + NADH + 3-Oxo-5beta-cholanate | cytosol | 1.1.1.52 | KMAKEL_15475 | -
3,7,12-trioxo-5beta-cholanate dehydrogenase | NAD + Cholate <-> H+ + NADH + (5beta,7alpha,12alpha)-7,12-dihydroxy-3-oxocholan-24-oate | cytosol | 1.1.1.52 | KMAKEL_15475 | -
BAIAEUBSP-RXN | NAD + Choloyl-CoA <-> 2 H+ + NADH + 3-dehydrocholoyl-CoA | cytosol | 1.1.1.395 | KMAKEL_15475 | -
3-dehydro-bile acid Δ4,6-reductase | H+ + NADH + 12alpha-Hydroxy-3-oxochola-4,6-dienoate -> NAD + 12-alpha-hydroxy-3 oxochol-4-enoate | cytosol | 1.3.1.116 | KMAKEL_20915 or KMAKEL_21550 | -
rxn43871_c0 | H+ + NADH + 12-alpha-hydroxy-3 oxochol-4-enoate -> NAD + (5beta,12alpha)-12-hydroxy-3-oxocholan-24-oate | cytosol | 1.3.1.114 | KMAKEL_19230 or KMAKEL_21520 | -
3alpha-hydroxycholanate dehydrogenase (NAD+) utilizing DCA | NAD + Deoxycholate <-> H+ + NADH + (5beta,12alpha)-12-hydroxy-3-oxocholan-24-oate | cytosol | 1.1.1.52 | KMAKEL_15475 | -
3-hydroxy bile acid-CoA-ester 3-dehydrogenase | NAD + Chenodeoxycholoyl-CoA <-> 2 H+ + NADH + 3-dehydrochenodeoxycholoyl-CoA | cytosol | 1.1.1.395 | KMAKEL_15475 | -
3-alpha hydroxysteroid dehydrogenase, NAD+ dependent | NAD [cytosol] + Cholate [extracellular space] <-> H+ [cytosol] + NADH [cytosol] + (5beta,7alpha,12alpha)-7,12-dihydroxy-3-oxocholan-24-oate [extracellular space] | several | 1.1.1.52 | KMAKEL_15475 | -
3-dehydro-bile acid Δ4,6-reductase | H+ + NADH + 3-oxochol-4,6-dienoate-c0 -> NAD + 3-oxochol-4-en-24-oate-c0 | cytosol | 1.3.1.116 | KMAKEL_20915 or KMAKEL_21550 | -
3-dehydro-bile acid Δ4,6-reductase | H+ + NADH + 3-oxochol-4-en-24-oate-c0 -> NAD + 3-Oxo-5beta-cholanate | cytosol | 1.3.1.114 | KMAKEL_19230 or KMAKEL_21520 | -

Genes: KMAKEL_15475, KMAKEL_20915, KMAKEL_21550, KMAKEL_19230, KMAKEL_21520

Subsystem: bile acid 7beta-dehydroxylation